Pflur (auz107/DS_Lab): Aminosugar Metabolism
Organism: an organism or community that the file does not name
5 reactions and 4 genes.

- acetyl-CoA + D-glucosamine 1-phosphate -> CoA + N-acetyl-glucosamine-1-phosphate in the cytoplasm. bifunctional GlmU protein [includes: UDP-N-acetylglucosamine pyrophosphorylase; glucosamine-1-phosphate N-acetyltransferase] (EC 2.3.1.157), encoded by 1_PFLU6116.
- N-acetyl-glucosamine-1-phosphate + UTP -> diphosphate + UDP-N-acetyl-D-glucosamine in the cytoplasm. N-acetylglucosamine-1-phosphate uridyltransferase (EC 2.7.7.23), encoded by 1_PFLU6116.
- phosphoenolpyruvate + UDP-N-acetyl-D-glucosamine -> phosphate + UDP-GlcNAc-enolpyruvate in the cytoplasm. UDP-N-acetylglucosamine 1-carboxyvinyltransferase (EC 2.5.1.7), encoded by 1_PFLU0894.
- NADPH + UDP-GlcNAc-enolpyruvate -> NADP+ + UDP-N-acetylmuramate in the cytoplasm. UDP-N-acetylenolpyruvoylglucosamine reductase (EC 1.1.1.158), encoded by 1_PFLU3768.
- D-glucosamine 1-phosphate <-> D-glucosamine-6-phosphate in the cytoplasm. phosphoglucosamine mutase (EC 5.4.2.10), encoded by 1_PFLU5258.

Genes: 1_PFLU6116, 1_PFLU5258, 1_PFLU3768, 1_PFLU0894